Metabolic pathways - Macadamia integrifolia (macadamia nut) (part 10 of 14)
KEGG pathway ming01100
Organism: Macadamia integrifolia (macadamia nut) (Eukaryotes > Plants > Eudicots > Protea family)
The steps and any description are KEGG's general ones. This genome's genes are matched to them by orthology.

Further reactions
- 1,7-Dimethylxanthine <=> 1,7-Dimethyluric acid. 1,7-Dimethylxanthine + Oxygen + H2O <=> 1,7-Dimethyluric acid + Hydrogen peroxide (R07977, EC 1.17.3.2). Catalysed by xanthine dehydrogenase/oxidase: 122070457, 122070465, 122071657.
- 7-Methylxanthine <=> Theobromine. S-Adenosyl-L-methionine + 7-Methylxanthine <=> S-Adenosyl-L-homocysteine + Theobromine (R07919, EC 2.1.1.160). Catalysed by caffeine synthase: 122087126.
- Theobromine <=> Caffeine. S-Adenosyl-L-methionine + Theobromine <=> S-Adenosyl-L-homocysteine + Caffeine (R07920, EC 2.1.1.160). Catalysed by caffeine synthase: 122087126.
- dGTP <=> dGMP. dGTP + H2O <=> dGMP + Diphosphate (R01855, EC 3.6.1.-). Catalysed by XTP/dITP diphosphohydrolase: 122088146.
- Deoxyguanosine <=> dGMP. dGMP + H2O <=> Deoxyguanosine + Orthophosphate (R01968, EC 3.1.3.5, 3.1.3.89). Catalysed by 5'/3'-nucleotidase: 122066912, 122067486, 122071913, 122083550, 122091824; 5'-deoxynucleotidase: 122077968, 122079245.
- Dihydrofolate <=> Folate. Dihydrofolate + NAD+ <=> Folate + NADH + H+ (R02235, EC 1.5.1.3). Catalysed by dihydrofolate reductase / thymidylate synthase: 122063099.
- Folate <=> Tetrahydrofolate. Tetrahydrofolate + 2 NAD+ <=> Folate + 2 NADH + 2 H+ (R00937, EC 1.5.1.3). Catalysed by dihydrofolate reductase / thymidylate synthase: 122063099.
- Tetrahydrofolate <=> 10-Formyltetrahydrofolate. 10-Formyltetrahydrofolate + H2O <=> Formate + Tetrahydrofolate (R00944, EC 3.5.1.10). Catalysed by formyltetrahydrofolate deformylase: 122080922, 122087294.
- Folinic acid <=> 5,10-Methenyltetrahydrofolate. ATP + Folinic acid + H+ <=> ADP + Orthophosphate + 5,10-Methenyltetrahydrofolate (R02301, EC 6.3.3.2). Catalysed by 5-formyltetrahydrofolate cyclo-ligase: 122071887, 122075136, 122078143.
- Tetrahydrofolate <=> 10-Formyltetrahydrofolate. L-Methionyl-tRNA + 10-Formyltetrahydrofolate <=> Tetrahydrofolate + N-Formylmethionyl-tRNA (R03940, EC 2.1.2.9). Catalysed by methionyl-tRNA formyltransferase: 122078177.
- Tetrahydrofolate <=> 5,10-Methenyltetrahydrofolate. 5'-Phosphoribosylglycinamide + 5,10-Methenyltetrahydrofolate + H2O <=> 5'-Phosphoribosyl-N-formylglycinamide + Tetrahydrofolate (R04326, EC 2.1.2.2). Catalysed by phosphoribosylglycinamide formyltransferase: 122071481.
- Folate <=> Tetrahydrofolate. Tetrahydrofolate + 2 NADP+ <=> Folate + 2 NADPH + 2 H+ (R00940, EC 1.5.1.3). Catalysed by dihydrofolate reductase / thymidylate synthase: 122063099.
- Dihydrofolate <=> Folate. Dihydrofolate + NADP+ <=> Folate + NADPH + H+ (R02236, EC 1.5.1.3). Catalysed by dihydrofolate reductase / thymidylate synthase: 122063099.
- Methanethiol <=> Hydrogen sulfide. Methanethiol + Oxygen + H2O <=> Hydrogen sulfide + Formaldehyde + Hydrogen peroxide (R01851, EC 1.8.3.4). Catalysed by methanethiol oxidase: 122065462, 122082593, 122091946.
- Thiosulfate <=> Sulfite. Thiosulfate + Cyanide ion <=> Sulfite + Thiocyanate (R01931, EC 2.8.1.1). Catalysed by thiosulfate/3-mercaptopyruvate sulfurtransferase: 122060208, 122093747.
- Sulfate <=> Adenylyl sulfate. ADP + Sulfate <=> Orthophosphate + Adenylyl sulfate (R00530, EC 2.7.7.5). Catalysed by sulfate adenylyltransferase (ADP) / adenylylsulfatase: 122066603, 122069256, 122080996, 122085704.
- ADP <=> AMP. ADP + H2O <=> AMP + Orthophosphate (R00122, EC 3.6.1.5). Catalysed by apyrase: 122068820, 122086959; apyrase: 122063590, 122081959.
- AMP <=> Adenosine. ATP + Adenosine <=> ADP + AMP (R00185, EC 2.7.1.20). Catalysed by adenosine kinase: 122057588.
- AMP <=> Adenine. AMP + Diphosphate <=> Adenine + 5-Phospho-alpha-D-ribose 1-diphosphate (R00190, EC 2.4.2.7). Catalysed by adenine phosphoribosyltransferase: 122058044, 122071335, 122081794, 122085706, 122090764, 122090766, 122090843.
- ATP <=> AMP. ATP + H2O <=> AMP + Diphosphate (R00087, EC 3.6.1.9). Catalysed by ectonucleotide pyrophosphatase/phosphodiesterase family member 1/3: 122072230, 122080040.
- dATP <=> dADP. dATP + Pyruvate <=> dADP + Phosphoenolpyruvate (R01138, EC 2.7.1.40). Catalysed by pyruvate kinase: 122058003, 122061900, 122062062, 122072307, 122077996, 122079294, 122080890, 122081904, 122084041, 122088569, 122089500, 122089614, 122089822, 122091676.
- dADP <=> dAMP. ATP + dAMP <=> ADP + dADP (R01547, EC 2.7.4.3). Catalysed by adenylate kinase: 122057092, 122063043, 122072089, 122073133, 122080122, 122083089, 122086527, 122089371; adenylate kinase: 122057358.
- dAMP <=> Deoxyadenosine. dAMP + H2O <=> Deoxyadenosine + Orthophosphate (R02088, EC 3.1.3.5, 3.1.3.89). Catalysed by 5'/3'-nucleotidase: 122066912, 122067486, 122071913, 122083550, 122091824; 5'-deoxynucleotidase: 122077968, 122079245.
- Sulfate <=> Adenylyl sulfate. Adenylyl sulfate + H2O <=> AMP + Sulfate (R00531, EC 3.6.2.1). Catalysed by sulfate adenylyltransferase (ADP) / adenylylsulfatase: 122066603, 122069256, 122080996, 122085704.
- Sulfite <=> Sulfate. Sulfite + Oxygen + H2O <=> Sulfate + Hydrogen peroxide (R00533, EC 1.8.3.1). Catalysed by sulfite oxidase: 122077518, 122077821.
- S-Sulfanylglutathione <=> Sulfite. S-Sulfanylglutathione + Oxygen + H2O <=> Glutathione + Sulfite (R08678, EC 1.13.11.18). Catalysed by sulfur dioxygenase: 122058645.
- L-Methionine <=> Methanethiol. L-Methionine + H2O <=> Methanethiol + Ammonia + 2-Oxobutanoate (R00654, EC 4.4.1.11). Catalysed by methionine-gamma-lyase: 122060499, 122061124, 122067489, 122077792, 122080622, 122083243, 122088832, 122089180, 122090851.
- L-Methionine <=> 4-Methylthio-2-oxobutanoic acid. L-Methionine + Indolepyruvate <=> 4-Methylthio-2-oxobutanoic acid + L-Tryptophan (R12055, EC 2.6.1.-). Catalysed by aromatic aminotransferase: 122064625, 122071044.
- Phytyl diphosphate <=> Geranylgeranyl diphosphate. Geranylgeranyl diphosphate + 3 H+ + 3 NADPH <=> Phytyl diphosphate + 3 NADP+ (R02063, EC 1.3.1.83). Catalysed by geranylgeranyl diphosphate/geranylgeranyl-bacteriochlorophyllide a reductase: 122076893.
- 1-(5'-Phosphoribosyl)-5-amino-4-imidazolecarboxamide <=> 5-Amino-4-imidazolecarboxyamide. 1-(5'-Phosphoribosyl)-5-amino-4-imidazolecarboxamide + Diphosphate <=> 5-Amino-4-imidazolecarboxyamide + 5-Phospho-alpha-D-ribose 1-diphosphate (R04378, EC 2.4.2.7). Catalysed by adenine phosphoribosyltransferase: 122058044, 122071335, 122081794, 122085706, 122090764, 122090766, 122090843.
- IMP <=> Hypoxanthine. IMP + Diphosphate <=> Hypoxanthine + 5-Phospho-alpha-D-ribose 1-diphosphate (R01132, EC 2.4.2.8). Catalysed by hypoxanthine phosphoribosyltransferase: 122073783.
- Dimethylallyl diphosphate <=> tRNA containing 6-isopentenyladenosine. Dimethylallyl diphosphate + tRNA adenine <=> Diphosphate + tRNA containing 6-isopentenyladenosine (R01122, EC 2.5.1.75). Catalysed by tRNA dimethylallyltransferase: 122069959, 122093916.
- Dimethylallyl diphosphate <=> Isopentenyladenosine-5'-triphosphate. Dimethylallyl diphosphate + ATP <=> Isopentenyladenosine-5'-triphosphate + Diphosphate (R08051, EC 2.5.1.112). Catalysed by adenylate dimethylallyltransferase (cytokinin synthase): 122066090, 122069023, 122071993, 122091316.
- Isopentenyladenosine-5'-triphosphate <=> trans-Zeatin riboside triphosphate. Isopentenyladenosine-5'-triphosphate + [Reduced NADPH---hemoprotein reductase] + Oxygen <=> trans-Zeatin riboside triphosphate + [Oxidized NADPH---hemoprotein reductase] + H2O (R08053). Catalysed by cytokinin trans-hydroxylase: 122066989, 122080059.
- 3-Methyl-2-oxobutanoic acid <=> [Dihydrolipoyllysine-residue (2-methylpropanoyl)transferase] S-(2-methylpropanoyl)dihydrolipoyllysine. 3-Methyl-2-oxobutanoic acid + Enzyme N6-(lipoyl)lysine <=> [Dihydrolipoyllysine-residue (2-methylpropanoyl)transferase] S-(2-methylpropanoyl)dihydrolipoyllysine + CO2 (R01701, EC 1.2.4.4). Catalysed by 2-oxoisovalerate dehydrogenase E1 component subunit alpha: 122062523, 122088446; 2-oxoisovalerate dehydrogenase E1 component subunit beta: 122088534.
- 2-Oxobutanoate <=> 2-(alpha-Hydroxypropyl)thiamine diphosphate. 2-Oxobutanoate + Thiamin diphosphate <=> 2-(alpha-Hydroxypropyl)thiamine diphosphate + CO2 (R10996, EC 1.2.4.4). Catalysed by 2-oxoisovalerate dehydrogenase E1 component subunit alpha: 122062523, 122088446; 2-oxoisovalerate dehydrogenase E1 component subunit beta: 122088534.
- 2-(alpha-Hydroxypropyl)thiamine diphosphate <=> Enzyme N6-(S-propyldihydrolipoyl)lysine. 2-(alpha-Hydroxypropyl)thiamine diphosphate + Enzyme N6-(lipoyl)lysine <=> Enzyme N6-(S-propyldihydrolipoyl)lysine + Thiamin diphosphate (R10997, EC 1.2.4.4). Catalysed by 2-oxoisovalerate dehydrogenase E1 component subunit alpha: 122062523, 122088446; 2-oxoisovalerate dehydrogenase E1 component subunit beta: 122088534.
- (S)-3-Methyl-2-oxopentanoic acid <=> [Dihydrolipoyllysine-residue (2-methylpropanoyl)transferase] S-(2-methylbutanoyl)dihydrolipoyllysine. (S)-3-Methyl-2-oxopentanoic acid + Enzyme N6-(lipoyl)lysine <=> [Dihydrolipoyllysine-residue (2-methylpropanoyl)transferase] S-(2-methylbutanoyl)dihydrolipoyllysine + CO2 (R04225, EC 1.2.4.4). Catalysed by 2-oxoisovalerate dehydrogenase E1 component subunit alpha: 122062523, 122088446; 2-oxoisovalerate dehydrogenase E1 component subunit beta: 122088534.
- (S)-2-Methylbutanoyl-CoA <=> [Dihydrolipoyllysine-residue (2-methylpropanoyl)transferase] S-(2-methylbutanoyl)dihydrolipoyllysine. (S)-2-Methylbutanoyl-CoA + Enzyme N6-(dihydrolipoyl)lysine <=> CoA + [Dihydrolipoyllysine-residue (2-methylpropanoyl)transferase] S-(2-methylbutanoyl)dihydrolipoyllysine (R03174, EC 2.3.1.168). Catalysed by 2-oxoisovalerate dehydrogenase E2 component (dihydrolipoyl transacylase): 122057869, 122091729.
- alpha-D-Glucose <=> D-Fructose (R00878, EC 5.3.1.5). Catalysed by xylose isomerase: 122081379, 122092827.
- D-Fructose <=> D-Fructose 6-phosphate. ATP + D-Fructose <=> ADP + D-Fructose 6-phosphate (R00760, EC 2.7.1.1, 2.7.1.4). Catalysed by hexokinase: 122061862, 122062382, 122071888, 122075131, 122085002, 122089321; fructokinase: 122064253, 122065928, 122079852, 122081782, 122088129.
- D-Fructose 1-phosphate <=> Glycerone phosphate. D-Fructose 1-phosphate <=> Glycerone phosphate + D-Glyceraldehyde (R02568, EC 4.1.2.13). Catalysed by fructose-bisphosphate aldolase, class I: 122065625, 122065989, 122066163, 122082385, 122083383, 122086949, 122088023, 122093714, 122094746.
- alpha-D-Glucose <=> beta-D-Glucose (R01602, EC 5.1.3.3). Catalysed by aldose 1-epimerase: 122075464, 122077779, 122078908, 122088463.
- beta-D-Glucose <=> beta-D-Glucose 6-phosphate. ATP + beta-D-Glucose <=> ADP + beta-D-Glucose 6-phosphate (R01600, EC 2.7.1.1). Catalysed by hexokinase: 122061862, 122062382, 122071888, 122075131, 122085002, 122089321.
- CTP <=> CMP. CTP + H2O <=> CMP + Diphosphate (R00515, EC 3.6.1.9). Catalysed by ectonucleotide pyrophosphatase/phosphodiesterase family member 1/3: 122072230, 122080040.
- CMP <=> Cytidine. CMP + H2O <=> Cytidine + Orthophosphate (R00511, EC 3.1.3.5, 3.1.3.91). Catalysed by 5'/3'-nucleotidase: 122066912, 122067486, 122071913, 122083550, 122091824; 7-methylguanosine nucleotidase: 122087233, 122087500.
- Cytidine <=> Uridine. Cytidine + H2O <=> Uridine + Ammonia (R01878, EC 3.5.4.5). Catalysed by cytidine deaminase: 122057504, 122079372, 122079510.
- Uridine <=> Uracil. Uridine + H2O <=> Uracil + D-Ribose (R01080, EC 3.2.2.3). Catalysed by uridine nucleosidase: 122086017, 122091032, 122094705, 122094707.
- Malonate <=> Malonyl-CoA. ATP + Malonate + CoA <=> AMP + Diphosphate + Malonyl-CoA (R12300, EC 6.2.1.76, 6.2.1.-). Catalysed by malonyl-CoA/methylmalonyl-CoA synthetase: 122077282.
- Uracil <=> Pseudouridine 5'-phosphate. Uracil + D-Ribose 5-phosphate <=> Pseudouridine 5'-phosphate + H2O (R01055, EC 4.2.1.70). Catalysed by pseudouridylate synthase: 122062747.
- CMP <=> Cytidine. ATP + Cytidine <=> ADP + CMP (R00513, EC 2.7.1.48). Catalysed by uridine kinase: 122060992, 122066162, 122075954, 122079570, 122081862, 122093713.
- CMP <=> Cytidine. UTP + Cytidine <=> UDP + CMP (R00516). Catalysed by uridine kinase: 122060992, 122066162, 122075954, 122079570, 122081862, 122093713.
- CMP <=> Cytidine. GTP + Cytidine <=> GDP + CMP (R00517, EC 2.7.1.48). Catalysed by uridine kinase: 122060992, 122066162, 122075954, 122079570, 122081862, 122093713.
- CMP <=> Cytidine. dATP + Cytidine <=> dADP + CMP (R01548). Catalysed by uridine kinase: 122060992, 122066162, 122075954, 122079570, 122081862, 122093713.
- CMP <=> Cytidine. dGTP + Cytidine <=> dGDP + CMP (R02091). Catalysed by uridine kinase: 122060992, 122066162, 122075954, 122079570, 122081862, 122093713.
- CMP <=> Cytidine. dCTP + Cytidine <=> dCDP + CMP (R02371). Catalysed by uridine kinase: 122060992, 122066162, 122075954, 122079570, 122081862, 122093713.
- CMP <=> Cytidine. dUTP + Cytidine <=> dUDP + CMP (R02372). Catalysed by uridine kinase: 122060992, 122066162, 122075954, 122079570, 122081862, 122093713.
- CTP <=> CDP. CTP + H2O <=> CDP + Orthophosphate (R00569, EC 3.6.1.5). Catalysed by apyrase: 122068820, 122086959; apyrase: 122063590, 122081959.
- CDP <=> CMP. ATP + CMP <=> ADP + CDP (R00512, EC 2.7.4.14). Catalysed by UMP-CMP kinase: 122063041, 122075379, 122081330, 122082499, 122085810.
- CDP <=> CMP. CDP + H2O <=> CMP + Orthophosphate (R00514, EC 3.6.1.5). Catalysed by apyrase: 122068820, 122086959; apyrase: 122063590, 122081959.
- dCTP <=> dCMP. dCTP + H2O <=> dCMP + Diphosphate (R01668, EC 3.6.1.12). Catalysed by dCTP diphosphatase: 122077484, 122088407, 122089863, 122092026.
- UTP <=> UDP. UTP + H2O <=> UDP + Orthophosphate (R00159, EC 3.6.1.5). Catalysed by apyrase: 122068820, 122086959; apyrase: 122063590, 122081959.
- dUDP <=> dUMP. ATP + dUMP <=> ADP + dUDP (R02098, EC 2.7.4.9). Catalysed by dTMP kinase: 122077114, 122077115.
- dUMP <=> dCMP. dCMP + H2O <=> dUMP + Ammonia (R01663, EC 3.5.4.12). Catalysed by dCMP deaminase: 122080073.
- Cadaverine <=> 5-Aminopentanal. Cadaverine + H2O + Oxygen <=> 5-Aminopentanal + Ammonia + Hydrogen peroxide (R06740, EC 1.4.3.21). Catalysed by primary-amine oxidase: 122066374, 122066376, 122071247, 122079669, 122089590.
- L-Pipecolate <=> Delta1-Piperideine-2-carboxylate. L-Pipecolate + NAD+ <=> Delta1-Piperideine-2-carboxylate + NADH + H+ (R02201, EC 1.5.1.1). Catalysed by 1-piperideine-2-carboxylate/1-pyrroline-2-carboxylate reductase [NAD(P)H]: 122082512.
- (S)-2,3,4,5-Tetrahydropyridine-2-carboxylate <=> L-Pipecolate. L-Pipecolate + Oxygen <=> (S)-2,3,4,5-Tetrahydropyridine-2-carboxylate + Hydrogen peroxide (R02204, EC 1.5.3.7). Catalysed by sarcosine oxidase / L-pipecolate oxidase: 122075576.
- L-Serine <=> D-Serine (R00589, EC 5.1.1.18). Catalysed by serine racemase: 122081224.
- L-Serine <=> 5,10-Methylenetetrahydromethanopterin. L-Serine + 5,6,7,8-Tetrahydromethanopterin <=> 5,10-Methylenetetrahydromethanopterin + Glycine + H2O (R09099, EC 2.1.2.1). Catalysed by glycine hydroxymethyltransferase: 122057455, 122059930, 122070397, 122073845, 122075490, 122084376, 122090732.
- Chitin <=> N-Acetyl-D-glucosamine. Chitin + H2O <=> N-Acetyl-D-glucosamine + Chitin (R01206, EC 3.2.1.14). Catalysed by chitinase: 122058606, 122059051, 122059397, 122059417, 122060135, 122060207, 122060907, 122060928, 122061167, 122061311, 122061382, 122061395, 122061398, 122061992, 122062120, 122070124, 122071254, 122075232, 122087524, 122091342; basic endochitinase B: 122075992, 122083343.
- Chitin <=> Chitobiose. Chitin + H2O <=> Chitobiose + Chitin (R02334, EC 3.2.1.14). Catalysed by chitinase: 122058606, 122059051, 122059397, 122059417, 122060135, 122060207, 122060907, 122060928, 122061167, 122061311, 122061382, 122061395, 122061398, 122061992, 122062120, 122070124, 122071254, 122075232, 122087524, 122091342; basic endochitinase B: 122075992, 122083343.
- Chitobiose <=> N-Acetyl-D-glucosamine. Chitobiose + H2O <=> 2 N-Acetyl-D-glucosamine (R00022, EC 3.2.1.52). Catalysed by hexosaminidase: 122060779, 122086463, 122088873.
- Uroporphyrinogen I <=> Coproporphyrinogen I. Uroporphyrinogen I <=> Coproporphyrinogen I + 4 CO2 (R04972, EC 4.1.1.37). Catalysed by uroporphyrinogen decarboxylase: 122062138, 122065548, 122080662.
- Protoporphyrin <=> Magnesium protoporphyrin. ATP + Protoporphyrin + Magnesium cation + H2O <=> ADP + Orthophosphate + Magnesium protoporphyrin + 2 H+ (R03877, EC 6.6.1.1). Catalysed by magnesium chelatase subunit H: 122061935, 122073880; magnesium chelatase subunit D: 122063550; magnesium chelatase subunit I: 122070311, 122088919.
- Magnesium protoporphyrin <=> Magnesium protoporphyrin monomethyl ester. S-Adenosyl-L-methionine + Magnesium protoporphyrin <=> S-Adenosyl-L-homocysteine + Magnesium protoporphyrin monomethyl ester (R04237, EC 2.1.1.11). Catalysed by magnesium-protoporphyrin O-methyltransferase: 122078381.
- Links NADPH + Magnesium protoporphyrin monomethyl ester and NADP+ + Divinylprotochlorophyllide. Magnesium protoporphyrin monomethyl ester + 3 NADPH + 3 H+ + 3 Oxygen <=> Divinylprotochlorophyllide + 3 NADP+ + 5 H2O (R10068, EC 1.14.13.81). Catalysed by magnesium-protoporphyrin IX monomethyl ester (oxidative) cyclase: 122084975.
- Protochlorophyllide <=> Chlorophyllide. Chlorophyllide + NADP+ <=> Protochlorophyllide + NADPH + H+ (R03845, EC 1.3.1.33). Catalysed by protochlorophyllide reductase: 122074747.
- Chlorophyllide <=> Chlorophyll a. Chlorophyll a + H2O <=> Chlorophyllide + Phytol (R05618, EC 3.1.1.14). Catalysed by chlorophyllase: 122059453, 122088590, 122088656, 122090825.
- Chlorophyllide <=> Chlorophyll a. Chlorophyllide + Phytyl diphosphate <=> Chlorophyll a + Diphosphate (R06284, EC 2.5.1.62). Catalysed by chlorophyll/bacteriochlorophyll a synthase: 122088009.
- Chlorophyllide <=> 7(1)-Hydroxychlorophyllide a. Chlorophyllide + Oxygen + NADPH + H+ <=> 7(1)-Hydroxychlorophyllide a + H2O + NADP+ (R08203, EC 1.14.13.122). Catalysed by chlorophyllide a oxygenase: 122072133, 122072788.
- 7(1)-Hydroxychlorophyllide a <=> Chlorophyllide b. 7(1)-Hydroxychlorophyllide a + Oxygen + NADPH + H+ <=> Chlorophyllide b + 2 H2O + NADP+ (R08204, EC 1.14.13.122). Catalysed by chlorophyllide a oxygenase: 122072133, 122072788.
- 7(1)-Hydroxychlorophyllide a <=> Chlorophyllide b. 7(1)-Hydroxychlorophyllide a + NAD+ <=> Chlorophyllide b + NADH + H+ (R08914, EC 1.1.1.294). Catalysed by chlorophyll(ide) b reductase: 122077412, 122085605.
- 7(1)-Hydroxychlorophyllide a <=> Chlorophyllide b. 7(1)-Hydroxychlorophyllide a + NADP+ <=> Chlorophyllide b + NADPH + H+ (R08915, EC 1.1.1.294). Catalysed by chlorophyll(ide) b reductase: 122077412, 122085605.
- Divinylprotochlorophyllide <=> Protochlorophyllide. Divinylprotochlorophyllide + NADPH + H+ <=> Protochlorophyllide + NADP+ (R06896, EC 1.3.1.75). Catalysed by divinyl chlorophyllide a 8-vinyl-reductase: 122057191.
- Heme <=> Heme O. Heme + H2O + trans,trans-Farnesyl diphosphate <=> Heme O + Diphosphate (R07411, EC 2.5.1.141). Catalysed by heme o synthase: 122082561.
- Heme O <=> Heme A. Heme O + H2O + 2 Acceptor <=> Heme A + 2 Reduced acceptor (R07412, EC 1.17.99.9). Catalysed by heme a synthase: 122079930.
- Heme <=> Biliverdin. Heme + 6 Reduced ferredoxin + 3 Oxygen + 6 H+ <=> Biliverdin + Fe2+ + CO + 6 Oxidized ferredoxin + 3 H2O (R11579, EC 1.14.15.20). Catalysed by heme oxygenase (biliverdin-producing, ferredoxin): 122067297.
- L-Proline <=> 1-Pyrroline-2-carboxylate. L-Proline + NAD+ <=> 1-Pyrroline-2-carboxylate + NADH + H+ (R01246, EC 1.5.1.1). Catalysed by 1-piperideine-2-carboxylate/1-pyrroline-2-carboxylate reductase [NAD(P)H]: 122082512.
- L-Proline <=> 1-Pyrroline-2-carboxylate. L-Proline + NADP+ <=> 1-Pyrroline-2-carboxylate + NADPH + H+ (R01249, EC 1.5.1.1). Catalysed by 1-piperideine-2-carboxylate/1-pyrroline-2-carboxylate reductase [NAD(P)H]: 122082512.
- L-Proline <=> Hydroxyproline. L-Proline + 2-Oxoglutarate + Oxygen <=> Hydroxyproline + Succinate + CO2 (R01252, EC 1.14.11.2). Catalysed by prolyl 4-hydroxylase: 122062971, 122073591, 122075535, 122080211, 122080624, 122081409, 122084093, 122084633, 122088338, 122091767.
- Hydroxyproline <=> L-1-Pyrroline-3-hydroxy-5-carboxylate. Hydroxyproline + NAD+ <=> L-1-Pyrroline-3-hydroxy-5-carboxylate + NADH + H+ (R03291, EC 1.5.1.2). Catalysed by pyrroline-5-carboxylate reductase: 122065232, 122070805.
- Hydroxyproline <=> L-1-Pyrroline-3-hydroxy-5-carboxylate. Hydroxyproline + NADP+ <=> L-1-Pyrroline-3-hydroxy-5-carboxylate + NADPH + H+ (R03293, EC 1.5.1.2). Catalysed by pyrroline-5-carboxylate reductase: 122065232, 122070805.
- alpha-D-Ribose 1-phosphate <=> D-Ribose 5-phosphate (R01057, EC 5.4.2.2). Catalysed by phosphoglucomutase: 122077124, 122079760, 122082489.
- UMP <=> UTP. UTP + H2O <=> UMP + Diphosphate (R00662, EC 3.6.1.9). Catalysed by ectonucleotide pyrophosphatase/phosphodiesterase family member 1/3: 122072230, 122080040.
- UMP <=> Uridine. UMP + H2O <=> Uridine + Orthophosphate (R00963, EC 3.1.3.5). Catalysed by 5'/3'-nucleotidase: 122066912, 122067486, 122071913, 122083550, 122091824.
- UMP <=> Uracil. UMP + Diphosphate <=> Uracil + 5-Phospho-alpha-D-ribose 1-diphosphate (R00966, EC 2.4.2.9). Catalysed by uracil phosphoribosyltransferase: 122070454, 122086351.
- UMP <=> Uridine. UTP + Uridine <=> UDP + UMP (R00967). Catalysed by uridine kinase: 122060992, 122066162, 122075954, 122079570, 122081862, 122093713.
- UMP <=> Uridine. GTP + Uridine <=> GDP + UMP (R00968, EC 2.7.1.48). Catalysed by uridine kinase: 122060992, 122066162, 122075954, 122079570, 122081862, 122093713.
- UMP <=> Uridine. ITP + Uridine <=> IDP + UMP (R00970). Catalysed by uridine kinase: 122060992, 122066162, 122075954, 122079570, 122081862, 122093713.
- UMP <=> Uridine. dGTP + Uridine <=> dGDP + UMP (R01880). Catalysed by uridine kinase: 122060992, 122066162, 122075954, 122079570, 122081862, 122093713.
- UMP <=> Uridine. dTTP + Uridine <=> dTDP + UMP (R02097). Catalysed by uridine kinase: 122060992, 122066162, 122075954, 122079570, 122081862, 122093713.
- UMP <=> Uridine. dCTP + Uridine <=> dCDP + UMP (R02327). Catalysed by uridine kinase: 122060992, 122066162, 122075954, 122079570, 122081862, 122093713.
- UMP <=> Uridine. dUTP + Uridine <=> dUDP + UMP (R02332). Catalysed by uridine kinase: 122060992, 122066162, 122075954, 122079570, 122081862, 122093713.
- Riboflavin <=> FMN. FMN + H2O <=> Riboflavin + Orthophosphate (R00548, EC 3.1.3.102, 3.1.3.2). Catalysed by tartrate-resistant acid phosphatase type 5: 122061223, 122061306, 122078114, 122078584, 122080248; FMN hydrolase / 5-amino-6-(5-phospho-D-ribitylamino)uracil phosphatase: 122069291, 122069838; riboflavin kinase / FMN hydrolase: 122072039, 122078797.
- FAD <=> FMN. FAD + H2O <=> AMP + FMN (R00160, EC 3.6.1.18, 3.6.1.9). Catalysed by ectonucleotide pyrophosphatase/phosphodiesterase family member 1/3: 122072230, 122080040; ADP-ribose/FAD diphosphatase: 122064594, 122088429.
- Thiamin diphosphate <=> Thiamin monophosphate. Thiamin diphosphate + H2O <=> Thiamin monophosphate + Orthophosphate (R00615, EC 3.6.1.15, 3.6.1.-). Catalysed by nucleoside-triphosphatase: 122071312; ribosome biogenesis GTPase / thiamine phosphate phosphatase: 122076907.
- Thiamin diphosphate <=> Thiamin triphosphate. Thiamin diphosphate + ADP <=> Thiamin triphosphate + AMP (R11319, EC 2.7.4.3). Catalysed by adenylate kinase: 122057092, 122063043, 122072089, 122073133, 122080122, 122083089, 122086527, 122089371.
- 1-Phosphatidyl-D-myo-inositol <=> Inositol 1-phosphate. 1-Phosphatidyl-D-myo-inositol + H2O <=> Inositol 1-phosphate + 1,2-Diacyl-sn-glycerol (R03332, EC 3.1.4.3). Catalysed by phospholipase C: 122057263, 122058291, 122062765, 122071806, 122077406, 122080677, 122081311, 122088938.
- Inositol 1-phosphate <=> myo-Inositol. Inositol 1-phosphate + H2O <=> myo-Inositol + Orthophosphate (R01185, EC 3.1.3.25). Catalysed by myo-inositol-1(or 4)-monophosphatase: 122093842; inositol-phosphate phosphatase / L-galactose 1-phosphate phosphatase: 122093141; inositol-phosphate phosphatase / L-galactose 1-phosphate phosphatase / histidinol-phosphatase: 122072599, 122091979.
- myo-Inositol + CDP-diacylglycerol <=> 1-Phosphatidyl-D-myo-inositol. CDP-diacylglycerol + myo-Inositol <=> CMP + 1-Phosphatidyl-D-myo-inositol (R01802, EC 2.7.8.11). Catalysed by CDP-diacylglycerol--inositol 3-phosphatidyltransferase: 122064392.
- 1-Phosphatidyl-D-myo-inositol <=> 1-Phosphatidyl-1D-myo-inositol 3-phosphate. ATP + 1-Phosphatidyl-D-myo-inositol <=> ADP + 1-Phosphatidyl-1D-myo-inositol 3-phosphate (R03362, EC 2.7.1.137). Catalysed by phosphatidylinositol 3-kinase: 122077036.
- 1-Phosphatidyl-D-myo-inositol <=> 1-Phosphatidyl-1D-myo-inositol 3-phosphate. 1-Phosphatidyl-1D-myo-inositol 3-phosphate + H2O <=> 1-Phosphatidyl-D-myo-inositol + Orthophosphate (R03363, EC 3.1.3.67). Catalysed by phosphatidylinositol-3,4,5-trisphosphate 3-phosphatase and dual-specificity protein phosphatase PTEN: 122074464, 122078172, 122084394.
- 1-Phosphatidyl-D-myo-inositol <=> 1-Phosphatidyl-1D-myo-inositol 4-phosphate. 1-Phosphatidyl-1D-myo-inositol 4-phosphate + H2O <=> 1-Phosphatidyl-D-myo-inositol + Orthophosphate (R11680, EC 3.1.3.-). Catalysed by phosphatidylinositol 4-phosphatase: 122064985, 122085056, 122090030.
- (GlcN)1 (Ino(acyl)-P)1 (Man)4 (EtN)1 (P)1 <=> (GlcN)1 (Ino(acyl)-P)1 (Man)4 (EtN)2 (P)2. Phosphatidylethanolamine + G00140 <=> 1,2-Diacyl-sn-glycerol + G00141 (R05923, EC 2.7.-.-). Catalysed by GPI ethanolamine phosphate transferase 2/3 subunit F: 122070952; GPI ethanolamine phosphate transferase 3 subunit O: 122094038.
- (GlcN)1 (Ino(acyl)-P)1 (Man)4 (EtN)2 (P)2 <=> (GlcN)1 (Ino(acyl)-P)1 (Man)4 (EtN)3 (P)3. Phosphatidylethanolamine + G00141 <=> 1,2-Diacyl-sn-glycerol + G00151 (R05924, EC 2.7.-.-). Catalysed by GPI ethanolamine phosphate transferase 2/3 subunit F: 122070952; ethanolamine phosphate transferase 2 subunit G: 122083974.
- Menaquinone <=> Menaquinol. Menaquinone + H+ + NADH <=> Menaquinol + NAD+ (R02964, EC 1.6.5.2). Catalysed by NAD(P)H dehydrogenase (quinone): 122057464, 122058926, 122070055, 122083189, 122093731.
- 2-Polyprenyl-6-methoxyphenol <=> 2-Polyprenyl-6-methoxy-1,4-benzoquinone. 2-Polyprenyl-6-methoxyphenol + Oxygen <=> 2-Polyprenyl-6-methoxy-1,4-benzoquinone + H2O (R08773, EC 1.14.13.-). Catalysed by 4-hydroxy-3-polyprenylbenzoate 5-hydroxylase / 2-methoxy-6-polyprenylphenol 4-hydroxylase: 122091565.
- 2-Polyprenyl-6-methoxy-1,4-benzoquinone <=> 2-Polyprenyl-3-methyl-6-methoxy-1,4-benzoquinone. 2-Polyprenyl-6-methoxy-1,4-benzoquinone + S-Adenosyl-L-methionine <=> 2-Polyprenyl-3-methyl-6-methoxy-1,4-benzoquinone + S-Adenosyl-L-homocysteine (R08774). Catalysed by 2-methoxy-6-polyprenyl-1,4-benzoquinol methylase: 122075843.
- L-Homocysteine <=> L-Methionine. S-Methyl-L-methionine + L-Homocysteine <=> 2 L-Methionine (R11063, EC 2.1.1.10). Catalysed by homocysteine S-methyltransferase: 122061685, 122069465, 122078951.
- UDP-N-acetylmuramoyl-L-alanyl-D-glutamyl-6-carboxy-L-lysyl-D-alanyl-D-alanine <=> Undecaprenyl-diphospho-N-acetylmuramoyl-L-alanyl-D-glutamyl-meso-2,6-diaminopimeloyl-D-alanyl-D-alanine. UDP-N-acetylmuramoyl-L-alanyl-D-glutamyl-6-carboxy-L-lysyl-D-alanyl-D-alanine + di-trans,poly-cis-Undecaprenyl phosphate <=> UMP + Undecaprenyl-diphospho-N-acetylmuramoyl-L-alanyl-D-glutamyl-meso-2,6-diaminopimeloyl-D-alanyl-D-alanine (R05630, EC 2.7.8.13). Catalysed by phospho-N-acetylmuramoyl-pentapeptide-transferase: 122059596.
- Undecaprenyl-diphospho-N-acetylmuramoyl-L-alanyl-D-glutamyl-meso-2,6-diaminopimeloyl-D-alanyl-D-alanine <=> Undecaprenyl-diphospho-N-acetylmuramoyl-(N-acetylglucosamine)-L-alanyl-D-glutamyl-meso-2,6-diaminopimeloyl-D-alanyl-D-alanine. Undecaprenyl-diphospho-N-acetylmuramoyl-L-alanyl-D-glutamyl-meso-2,6-diaminopimeloyl-D-alanyl-D-alanine + UDP-N-acetyl-alpha-D-glucosamine <=> Undecaprenyl-diphospho-N-acetylmuramoyl-(N-acetylglucosamine)-L-alanyl-D-glutamyl-meso-2,6-diaminopimeloyl-D-alanyl-D-alanine + UDP (R05032, EC 2.4.1.227). Catalysed by UDP-N-acetylglucosamine--N-acetylmuramyl-(pentapeptide) pyrophosphoryl-undecaprenol N-acetylglucosamine transferase: 122084020.
- UDP-glucose <=> D-Glucose 1-phosphate. UDP-glucose + H2O <=> UMP + D-Glucose 1-phosphate (R00287, EC 3.6.1.9). Catalysed by ectonucleotide pyrophosphatase/phosphodiesterase family member 1/3: 122072230, 122080040.
